Aminosugar metabolism in Enterococcus faecalis T13
Subsystem of AGORA2 Enterococcus faecalis T13, a genome-scale metabolic model of Enterococcus faecalis T13, version 2.01. It holds 10 reactions and 13 genes.

reaction | equation | compartment | EC | gene rule | PMID
ACGAMK: N-Acetylglucosamine Kinase | N-acetyl-D-glucosamine + ATP → N-acetyl-D-glucosamine 6-phosphate(2-) + ADP + proton | cytosol | 2.7.1.59 | - | -
AGDC: N-Acetylglucosamine-6-Phosphate Deacetylase | N-acetyl-D-glucosamine 6-phosphate(2-) + Water → Acetate + D-Glucosamine 6-phosphate | cytosol | 3.5.1.25 | UMI_RS15355 or UMI_RS08985 | -
G6PDA: Glucosamine-6-Phosphate Deaminase | D-Glucosamine 6-phosphate + Water → D-Fructose 6-phosphate + Ammonium | cytosol | 3.5.99.6 | UMI_RS05205 or UMI_RS05130 | -
GF6PTA: Glutamine-Fructose-6-Phosphate Transaminase | D-Fructose 6-phosphate + L-glutamine → D-Glucosamine 6-phosphate + L-glutamate | cytosol | 2.6.1.16 | 1158663.3.1749.peg | -
UAGDP: UDP-N-Acetylglucosamine Diphosphorylase | N-Acetyl-D-glucosamine 1-phosphate + proton + UTP → Diphosphate + UDP-N-acetyl-alpha-D-glucosamine(2-) | cytosol | 2.7.7.23 | 1158663.3.105_5_4.peg | -
UAG2E: UDP-N-acetylglucosamine 2-epimerase | UDP-N-acetyl-alpha-D-glucosamine(2-) ⇌ UDP-N-acetyl-D-mannosamine | cytosol | 5.1.3.14 | UMI_RS14870 | -
UACMAMAT: beta-1,4-N-acetylmannosaminyltransferase | UDP-N-acetyl-D-mannosamine + Undecaprenyl diphospho N-acetyl-glucosamine ⇌ N-Acetyl-beta-D-mannosaminyl-1,4-N-acetyl-D- glucosaminyldiphosphoundecaprenol + proton + UDP | cytosol | 2.4.1.187 | - | -
UAG2EMA: UDP-N-acetyl-D-glucosamine 2-epimerase (Hydrolysis) | Water + UDP-N-acetyl-alpha-D-glucosamine(2-) ⇌ N-acetyl-D-mannosamine + proton + UDP | cytosol | 3.2.1.183, 5.1.3.14, 5.1.3.7 | UMI_RS14870 | -
UAG4E: UDP-N-Acetylglucosamine 4-Epimerase | UDP-N-acetyl-alpha-D-glucosamine(2-) ⇌ UDP-N-acetyl-D-galactosamine(2-) | cytosol | 5.1.3.7 | UMI_RS07815 or UMI_RS12135 or UMI_RS14480 or UMI_RS05370 | -
UAGCVT_r: UDP-N-acetylglucosamine 1-carboxyvinyltransferase (EC 2.5.1.7) | Phosphoenolpyruvate + UDP-N-acetyl-alpha-D-glucosamine(2-) ⇌ hydrogenphosphate + UDP-N-acetyl-3-O-(1-carboxyvinyl)-D-glucosamine | cytosol | 2.5.1.7 | UMI_RS08290 or UMI_RS13650 | -